Fatty acid activation in Noviherbaspirillum massiliense JC206
Subsystem of EMBL GEMs Noviherbaspirillum massiliense JC206, a genome-scale metabolic model of Noviherbaspirillum massiliense JC206. It holds 5 reactions and 4 genes.
The model file names no subsystems; reactions are grouped by the subsystem or pathway that their identifiers have in BiGG, VMH, KEGG or MetaCyc, so a group may be only a fragment of its pathway.

- ATP + Coenzyme A + Hexadecanoate (n-C16:0) -> AMP + Palmitoyl-CoA (n-C16:0CoA) + Diphosphate in the cytosol. Fatty acid  CoA ligase  hexadecanoate (EC 6.2.1.3), encoded by WP_019139862.1 or WP_019141674.1 or WP_019142247.1 or WP_019142938.1.
- ATP + Coenzyme A + Hexadecenoate (n-C16:1) -> AMP + Hexadecenoyl-CoA (n-C16:1CoA) + Diphosphate in the cytosol. Fatty acid  CoA ligase  hexadecenoate, encoded by WP_019141674.1 or WP_019142247.1 or WP_019142938.1.
- ATP + Coenzyme A + Octadecanoate (n-C18:0) -> AMP + Diphosphate + Stearoyl-CoA (n-C18:0CoA) in the cytosol. Fatty acid  CoA ligase  octadecanoate (EC 6.2.1.3), encoded by WP_019142938.1.
- ATP + Coenzyme A + Octadecenoate (n-C18:1) -> AMP + Octadecenoyl-CoA (n-C18:1CoA) + Diphosphate in the cytosol. Fatty acid  CoA ligase  octadecenoate, encoded by WP_019141674.1 or WP_019142247.1 or WP_019142938.1.
- ATP + Coenzyme A + Octanoate (n-C8:0) -> AMP + Octanoyl-CoA (n-C8:0CoA) + Diphosphate in the cytosol. Fatty-acid--CoA ligase (octanoate) (EC 6.2.1.3), encoded by WP_019139862.1 or WP_019142938.1.

Genes: WP_019139862.1, WP_019141674.1, WP_019142247.1, WP_019142938.1